One subsystem of Imatm1 (ssbio/Alveolar-Macrophage), a genome-scale metabolic model of Homo sapiens: 1220 reactions and 278 genes (part 5 of 5).

993. Transport of Phenyl Lactate, EC 3.1.1.4
   H+ [cytosol] + Phenyllactate [cytosol] ⇌ H+ [extracellular] + Phenyllactate [extracellular]

994. Diffusion of 4-Acetamidobutanoate, EC 3.1.1.4
   4-acetamidobutanoate [extracellular] ⇌ 4-acetamidobutanoate [cytosol]

995. Transport of 4- (Trimethylammonio)Butanoate, Sodium Symport, EC 3.1.1.4
   gamma-butyrobetaine [cytosol] + Na+ [cytosol] ⇌ Na+ [extracellular] + gamma-butyrobetaine [extracellular]

996. Transport of 4- (Trimethylammonio)Butanoate, Proton Symport, EC 3.1.1.4
   gamma-butyrobetaine [cytosol] + H+ [cytosol] ⇌ H+ [extracellular] + gamma-butyrobetaine [extracellular]

997. Transport of 5, 6-Dihydrothymine, Sodium Symport, EC 3.1.1.4
   dihydrothymine [cytosol] + Na+ [cytosol] ⇌ Na+ [extracellular] + dihydrothymine [extracellular]

998. Transport of 5, 6-Dihydrothymine, Diffusion, EC 3.1.1.4
   dihydrothymine [cytosol] ⇌ dihydrothymine [extracellular]

999. Transport of 5, 6-Dihydrouracil, Diffusion, EC 3.1.1.4
   5,6-Dihydrouracil [cytosol] ⇌ 5,6-Dihydrouracil [extracellular]

1000. Transport of 5(S)-HPETE, Diffusion, EC 3.1.1.4
   5(S)-HPETE [cytosol] ⇌ 5(S)-HPETE [extracellular]

1001. Transport of Cholesta-5, 7-Dien-3Beta-Ol, Diffusion, EC 3.1.1.4
   provitamin D3 [cytosol] ⇌ provitamin D3 [extracellular]

1002. D-Arabitol Transport in via Proton Symporter, EC 3.1.1.4
   H+ [extracellular] + D-Arabitol [extracellular] ⇌ H+ [cytosol] + D-Arabitol [cytosol]

1003. Transport of Acetyl-Lysine, Extracellular, EC 3.1.1.4
   Acetyl-L-Lysine [cytosol] ⇌ Acetyl-L-Lysine [extracellular]

1004. Diffusion of N(2)-Acetyl-L-Ornithine, EC 3.1.1.4
   N-acetylornithine [cytosol] ⇌ N-acetylornithine [extracellular]

1005. Secretion of 2-Hydroxyadipic Acid, EC 3.1.1.4
   2-Hydroxyadipic Acid [cytosol] ⇌ 2-Hydroxyadipic Acid [extracellular]

1006. Transport of S-Adenosyl-L-Methionine, Paracellular Transport, EC 3.1.1.4
   SAM [cytosol] ⇌ SAM [extracellular]
   Evidence: PMID 15901349

1007. Transport of 13(S)-HPODE, Diffusion
   13(S)-HPODE [cytosol] ⇌ 13(S)-HPODE [extracellular]

1008. Transport of 5(S)-HETE, Diffusion
   5(S)-HETE [cytosol] ⇌ 5(S)-HETE [extracellular]

1009. Transport of Prostaglandin A2, Intracellular
   prostaglandin A2 [mitochondria] ⇌ prostaglandin A2 [cytosol]

1010. Transport of Lipoxin A4, Proton Symport
   H+ [cytosol] + lipoxin A4 [cytosol] ⇌ H+ [extracellular] + lipoxin A4 [extracellular]
   Evidence: PMID 7810593

1011. Transport of Lipoxin B4, Proton Symport
   H+ [cytosol] + lipoxin B4 [cytosol] ⇌ H+ [extracellular] + lipoxin B4 [extracellular]
   Evidence: PMID 7810593

1012. Transport of Prostaglandin E3, Intracellular
   prostaglandin E3 [nucleus] ⇌ prostaglandin E3 [cytosol]

1013. Transport of 5, 6-EET, Diffusion
   5,6-EET [cytosol] ⇌ 5,6-EET [extracellular]

1014. Transport of 8, 9-EET, Diffusion
   8,9-EET [cytosol] ⇌ 8,9-EET [extracellular]

1015. Transport of 9 (10)-Epome, Diffusion
   9(10)-EpOME [cytosol] ⇌ 9(10)-EpOME [extracellular]

1016. Transport of 12 (13)-Epome, Diffusion
   12(13)-EpOME [cytosol] ⇌ 12(13)-EpOME [extracellular]

1017. Transport of 6-Oxo-Prostaglandin F1Alpha, Intracellular
   6-oxo-prostaglandin F1alpha [endoplasmic reticulum] ⇌ 6-oxo-prostaglandin F1alpha [cytosol]

1018. Transport of Acetyl-Alanine
   N-acetyl-L-alanine [cytosol] ⇌ N-acetyl-L-alanine [extracellular]

1019. Intracellular Transport of Cortisone
   cortisone [endoplasmic reticulum] ⇌ cortisone [cytosol]
   Evidence: PMID 20649839, 16317684

1020. Extracellular Transport of Cortisone
   cortisone [cytosol] ⇌ cortisone [extracellular]
   Evidence: PMID 20649839, 16317684

1021. Transport of Galactitol
   galactitol [cytosol] ⇌ galactitol [extracellular]

1022. Transport of Glycerol-2-Phosphate
   2 H+ [cytosol] + Glycerol 2-Phosphate [cytosol] ⇌ 2 H+ [extracellular] + Glycerol 2-Phosphate [extracellular]

1023. Transport of O-Propanoylcarnitine, Sodium Symport
   O-propanoylcarnitine [cytosol] ⇌ O-propanoylcarnitine [extracellular]

1024. Transport of Hexadecanediocacid by Diffusion
   Hexadecanediocacid [cytosol] ⇌ Hexadecanediocacid [extracellular]
   Evidence: PMID 10331655, 11478366

1025. Transport of Homocitrulline
   Homocitrulline [cytosol] ⇌ Homocitrulline [extracellular]

1026. 3- (3-Hydroxyphenyl)Propionate Transport via Proton Symport, Reversible into Caco 2 Cells
   H+ [extracellular] + 3-(3-Hydroxy-Phenyl)Propionate [extracellular] ⇌ H+ [cytosol] + 3-(3-Hydroxy-Phenyl)Propionate [cytosol]
   Evidence: PMID 15479001, 12663291, 12739169

1027. 3-Hydroxyphenylpropionic Acid Uptake
   3-Hydroxyphenylpropionic Acid (3-Hppa) [extracellular] ⇌ 3-(3-Hydroxy-Phenyl)Propionate [cytosol]
   Evidence: PMID 12904817, 12663291

1028. Transport of Hexanoate, Cytosol
   hexanoyl-CoA [cytosol] ⇌ hexanoyl-CoA [extracellular]

1029. Transport of (R)-Mevalonate
   (R)-mevalonate [cytosol] ⇌ (R)-mevalonate [extracellular]
   Evidence: PMID 3643925

1030. Transport of N- (Omega)-Hydroxyarginine, Diffusion
   N-(omega)-hydroxyarginine [cytosol] ⇌ N-(omega)-hydroxyarginine [extracellular]

1031. Formation of Prostaglandin I2
   prostaglandin I2 ⇌ 15-Keto-Prostaglandin F2A  (cytosol)
   Evidence: PMID 21962087

1032. Transport of W-Hydroxyl Arachidonic Acid, Intracellular
   10-HETE [endoplasmic reticulum] + ATP [endoplasmic reticulum] + H2O [endoplasmic reticulum] → 10-HETE [cytosol] + ADP [endoplasmic reticulum] + H+ [endoplasmic reticulum] + Pi [endoplasmic reticulum]
   Evidence: PMID 24653705, 9831619, 5555776, 23104810

1033. Transport of Metanephrine
   L-metanephrine [extracellular] ⇌ L-metanephrine [cytosol]
   Evidence: PMID 24870542

1034. Transport of Trehalose, Reversible
   trehalose [extracellular] ⇌ trehalose [cytosol]
   Evidence: PMID 12065209

1035. Transport of 16Alpha-Hydroxyestrone
   16alpha-hydroxyestrone [cytosol] ⇌ 16alpha-hydroxyestrone [extracellular]
   Evidence: PMID 24870542

1036. Transport of Leucylleucine, Reversible
   Leucylleucine [cytosol] ⇌ Leucylleucine [extracellular]
   Evidence: PMID 24870542

1037. Transport of Glycylproline
   Glycylproline [cytosol] ⇌ Glycylproline [extracellular]
   Evidence: PMID 24870542

1038. Transport of Prolylglycine
   L-Prolinylglycine [cytosol] ⇌ L-Prolinylglycine [extracellular]
   Evidence: PMID 24870542

1039. Transport of 1-Gamma-Linolenoyl-Cholesterol, Cholesterol-Ester (18:3, Delta 6, 9, 12)
   1-Gamma-Linolenoyl-Cholesterol, Cholesterol-Ester (18:3, Delta 6, 9, 12) [extracellular] ⇌ 1-Gamma-Linolenoyl-Cholesterol, Cholesterol-Ester (18:3, Delta 6, 9, 12) [cytosol]

1040. Intracellular Transport of 1-Gamma-Linolenoyl-Cholesterol, Cholesterol-Ester (18:3, Delta 6, 9, 12)
   1-Gamma-Linolenoyl-Cholesterol, Cholesterol-Ester (18:3, Delta 6, 9, 12) [cytosol] ⇌ 1-Gamma-Linolenoyl-Cholesterol, Cholesterol-Ester (18:3, Delta 6, 9, 12) [lysosome]

1041. Transport of 1-Gamma-Linolenoyl-Cholesterol, Cholesterol-Ester (18:2, Delta 9, 12)
   1-Linoleoyl-Cholesterol, Cholesterol-Ester (18:2, Delta 9, 12) [extracellular] ⇌ 1-Linoleoyl-Cholesterol, Cholesterol-Ester (18:2, Delta 9, 12) [cytosol]

1042. Intracellular Transport of 1-Linoleoyl-Cholesterol, Cholesterol-Ester (18:2, Delta 9, 12)
   1-Linoleoyl-Cholesterol, Cholesterol-Ester (18:2, Delta 9, 12) [cytosol] ⇌ 1-Linoleoyl-Cholesterol, Cholesterol-Ester (18:2, Delta 9, 12) [lysosome]

1043. Transport of 1-Vaccenoyl-Cholesterol, Cholesterol-Ester (18:1, Delta 11)
   1-Vaccenoyl-Cholesterol, Cholesterol-Ester (18:1, Delta 11) [extracellular] ⇌ 1-Vaccenoyl-Cholesterol, Cholesterol-Ester (18:1, Delta 11) [cytosol]

1044. Intracellular Transport of 1-Vaccenoyl-Cholesterol, Cholesterol-Ester (18:1, Delta 11)
   1-Vaccenoyl-Cholesterol, Cholesterol-Ester (18:1, Delta 11) [cytosol] ⇌ 1-Vaccenoyl-Cholesterol, Cholesterol-Ester (18:1, Delta 11) [lysosome]

1045. Transport of 1-Timnodnoyl-Cholesterol, Cholesterol-Ester (20:5, Delta 5, 8, 11, 14, 17)
   1-Timnodnoyl-Cholesterol, Cholesterol-Ester (20:5, Delta 5,8,11,14,17) [extracellular] ⇌ 1-Timnodnoyl-Cholesterol, Cholesterol-Ester (20:5, Delta 5,8,11,14,17) [cytosol]

1046. Intracellular Transport of 1-Timnodnoyl-Cholesterol, Cholesterol-Ester (20:5, Delta 5, 8, 11, 14, 17)
   1-Timnodnoyl-Cholesterol, Cholesterol-Ester (20:5, Delta 5,8,11,14,17) [cytosol] ⇌ 1-Timnodnoyl-Cholesterol, Cholesterol-Ester (20:5, Delta 5,8,11,14,17) [lysosome]

1047. Transport of Cholesteryl Arachidonate, Cholesterol-Ester (20:4, Delta 5, 8, 11, 14)
   Cholesteryl Arachidonate, Cholesterol-Ester (20:4, Delta 5,8,11,14) [extracellular] ⇌ Cholesteryl Arachidonate, Cholesterol-Ester (20:4, Delta 5,8,11,14) [cytosol]

1048. Intracellular Transport of Cholesteryl Arachidonate, Cholesterol-Ester (20:4, Delta 5, 8, 11, 14)
   Cholesteryl Arachidonate, Cholesterol-Ester (20:4, Delta 5,8,11,14) [cytosol] ⇌ Cholesteryl Arachidonate, Cholesterol-Ester (20:4, Delta 5,8,11,14) [lysosome]

1049. Transport of Cholesteryl Docosahexanoate, Cholesterol-Ester (22:6, Delta 4, 7, 10, 13, 16, 19)
   Cholesteryl Docosahexanoate, Cholesterol-Ester (22:6, Delta 4,7,10,13,16,19) [extracellular] ⇌ Cholesteryl Docosahexanoate, Cholesterol-Ester (22:6, Delta 4,7,10,13,16,19) [cytosol]

1050. Intracellular Transport of Cholesteryl Docosahexanoate, Cholesterol-Ester (22:6, Delta 4, 7, 10, 13, 16, 19)
   Cholesteryl Docosahexanoate, Cholesterol-Ester (22:6, Delta 4,7,10,13,16,19) [cytosol] ⇌ Cholesteryl Docosahexanoate, Cholesterol-Ester (22:6, Delta 4,7,10,13,16,19) [lysosome]

1051. Transport of 3-Hydroxy Butyryl Carnitine
   3-Hydroxy Butyryl Carnitine [extracellular] ⇌ 3-Hydroxy Butyryl Carnitine [cytosol]
   Evidence: PMID 11489939, 17347912, 20157782

1052. Transport of 3-Hydroxydodecanoylcarnitine
   3-Hydroxydodecanoylcarnitine [extracellular] ⇌ 3-Hydroxydodecanoylcarnitine [cytosol]
   Evidence: PMID 15535801

1053. Transport of 3-Hydroxydecanoylcarnitine
   3-Hydroxydecanoylcarnitine [extracellular] ⇌ 3-Hydroxydecanoylcarnitine [cytosol]
   Evidence: PMID 19720082

1054. Transport of 3-Hydroxyhexadecenoylcarnitine
   3-Hydroxyhexadecenoylcarnitine [extracellular] ⇌ 3-Hydroxyhexadecenoylcarnitine [cytosol]
   Evidence: PMID 19720082

1055. Transport of 3-Hydroxyhexadecanoylcarnitine
   3-Hydroxyhexadecanoylcarnitine [extracellular] ⇌ 3-Hydroxyhexadecanoylcarnitine [cytosol]
   Evidence: PMID 19720082

1056. Transport of 3-Hydroxy-Isovaleryl Carnitine
   3-Hydroxy-Isovaleryl Carnitine [extracellular] ⇌ 3-Hydroxy-Isovaleryl Carnitine [cytosol]
   Evidence: PMID 19720082

1057. Transport of 3-Hydroxyoctadecadienoylcarnitine
   3-Hydroxyoctadecadienoylcarnitine [extracellular] ⇌ 3-Hydroxyoctadecadienoylcarnitine [cytosol]

1058. Transport of 3-Hydroxyoctadecanoyl Carnitine
   3-Hydroxyoctadecanoyl Carnitine [extracellular] ⇌ 3-Hydroxyoctadecanoyl Carnitine [cytosol]
   Evidence: PMID 19720082

1059. Transport of 3-Hydroxy-Tetradecanoyl Carnitine
   3-Hydroxy-Tetradecanoyl Carnitine [extracellular] ⇌ 3-Hydroxy-Tetradecanoyl Carnitine [cytosol]
   Evidence: PMID 20583174

1060. Transport of 3-Hydroxy Tetradecenoyl-7-Carnitine
   3-Hydroxy Tetradecenoyl-7-Carnitine [extracellular] ⇌ 3-Hydroxy Tetradecenoyl-7-Carnitine [cytosol]
   Evidence: PMID 21281499

1061. Transport of 3-Hydroxy Trans7, 10-Hexadecadienoyl Carnitine
   3-Hydroxy Trans7,10-Hexadecadienoyl Carnitine [extracellular] ⇌ 3-Hydroxy Trans7,10-Hexadecadienoyl Carnitine [cytosol]
   Evidence: PMID 21281499

1062. Transport of 3-Hydroxy Trans5, 8Tetradecadienoyl Carnitine
   3-Hydroxy Trans5,8Tetradecadienoyl Carnitine [extracellular] ⇌ 3-Hydroxy Trans5,8Tetradecadienoyl Carnitine [cytosol]
   Evidence: PMID 21281499

1063. Transport of Acetyl Carnitine
   O-acetylcarnitine [extracellular] ⇌ O-acetylcarnitine [cytosol]

1064. O-Acetylcarnintine Transport into Mitochondria via Diffusion, EC 3.1.3.2
   O-acetylcarnitine [cytosol] ⇌ O-acetylcarnitine [mitochondria]
   Genes: SLC25A20
   Evidence: PMID 14598172, 977593

1065. Transport of Decanoyl Carnitine
   Decanoyl Carnitine [extracellular] ⇌ Decanoyl Carnitine [cytosol]
   Evidence: PMID 19720082

1066. Transport of Hexadecanedioic Acid Mono-L-Carnitine Ester
   Hexadecanedioic Acid Mono-L-Carnitine Ester [extracellular] ⇌ Hexadecanedioic Acid Mono-L-Carnitine Ester [cytosol]
   Evidence: PMID 2064600

1067. Transport of Malonyl Carnitine
   malonyl-carnitine [extracellular] ⇌ malonyl-carnitine [cytosol]
   Evidence: PMID 19720082

1068. Transport of Succinyl Carnitine
   Succinyl Carnitine [extracellular] ⇌ Succinyl Carnitine [cytosol]
   Evidence: PMID 9266369

1069. Transport of Tiglyl Carnitine
   Tiglyl Carnitine [extracellular] ⇌ Tiglyl Carnitine [cytosol]
   Evidence: PMID 20157782

1070. Transport of Glutaryl Carnitine
   Glutaryl Carnitine [extracellular] ⇌ Glutaryl Carnitine [cytosol]
   Evidence: PMID 19720082

1071. Transport of Hexanoyl Carnitine
   Hexanoyl Carnitine [extracellular] ⇌ Hexanoyl Carnitine [cytosol]
   Evidence: PMID 19720082

1072. Transport of Octanoyl Carnitine
   L-octanoylcarnitine [extracellular] ⇌ L-octanoylcarnitine [cytosol]
   Evidence: PMID 19720082

1073. Transport of Lauroyl Carnitine
   dodecanoylcarnitine [extracellular] ⇌ dodecanoylcarnitine [cytosol]
   Evidence: PMID 12828998, 20026021, 21463612, 9498103

1074. Transport of Palmitoleoyl-Carnitine
   palmitoleoyl-carnitine [extracellular] ⇌ palmitoleoyl-carnitine [cytosol]

1075. Transport of 6Z,9Z-Octadecadienoylcarnitine
   (6Z,9Z)-octadecadienoylcarnitine [extracellular] ⇌ (6Z,9Z)-octadecadienoylcarnitine [cytosol]

1076. Transport of L-Oleoylcarnitine
   octadecenoylcarnitine(5) [extracellular] ⇌ octadecenoylcarnitine(5) [cytosol]

1077. Transport of O-Octadecanoyl-R-Carnitine
   stearoylcarnitine [extracellular] ⇌ stearoylcarnitine [cytosol]

1078. Transport of Homocystine
   L-Homocystine [cytosol] ⇌ L-Homocystine [extracellular]

1079. 5-Aminolevulinate Transport in via Proton Symport
   H+ [extracellular] + 5-aminolevulinate [extracellular] → 5-aminolevulinate [cytosol] + H+ [cytosol]
   Genes: SLC15A1 or SLC36A1
   Evidence: PMID 19789362

1080. MAR04743
   5-aminolevulinate [cytosol] ⇌ 5-aminolevulinate [mitochondria]

1081. Homocysteine Transport, Extracellular
   homocysteine [extracellular] ⇌ homocysteine [cytosol]
   Evidence: PMID 21749716

1082. Spermine Transport via Proton Antiport
   H+ [cytosol] + spermine [extracellular] ⇌ H+ [extracellular] + spermine [cytosol]
   Evidence: PMID 21749716

1083. Proton Diffusion
   H+ [extracellular] ⇌ H+ [cytosol]
   Evidence: PMID 21749716

1084. Thiamine Transprot (Passive - Red Blood Cell)
   thiamin [extracellular] ⇌ thiamin [cytosol]
   Evidence: PMID 21749716

1085. Thiamine Transport in via Proton Antiport
   H+ [cytosol] + thiamin [extracellular] ⇌ H+ [extracellular] + thiamin [cytosol]
   Genes: SLC19A2 or SLC19A3

1086. N-Acetylneuraminate Export
   N-acetylneuraminate [cytosol] → N-acetylneuraminate [extracellular]
   Evidence: PMID 25901891

1087. Core5 (Mucin O-Glycan) Export
   core 5 [Golgi apparatus] → core 5 [extracellular]
   Evidence: PMID 25901891

1088. Core7 (Mucin O-Glycan) Export
   core 7 [Golgi apparatus] → core 7 [extracellular]
   Evidence: PMID 25901891

1089. Core8 (Mucin O-Glycan) Export
   core 8 [Golgi apparatus] → core 8 [extracellular]
   Evidence: PMID 25901891

1090. De-Fuc Form of Pa6 (W/O Peptide Linkage) Transport, Lysosome to Extracellular
   de-Fuc form of PA6 (wo peptide linkage) [extracellular] ⇌ de-Fuc form of PA6 (wo peptide linkage) [cytosol]
   Evidence: PMID 25901891

1091. Transport of F1Alpha, Lysosomal, EC 6.2.1.2
   F1alpha [extracellular] ⇌ F1alpha [lysosome]

1092. MAR08259
   F1alpha [Golgi apparatus] ⇌ F1alpha [lysosome]

1093. Transport of F1Alpha, Golgi Apparatus
   F1alpha [extracellular] ⇌ F1alpha [Golgi apparatus]

1094. Transport of Phosphatidyl Glycerol Phosphate, Mitochondrial, EC 6.2.1.2
   PGP-CL pool [mitochondria] ⇌ PGP-CL pool [cytosol]

1095. Transport of 3Alpha, 7Alpha-Dihydroxy-5Beta-Cholestanate, Sodium Symport
   3alpha,7alpha-dihydroxy-5beta-cholestanate [cytosol] + Na+ [cytosol] ⇌ Na+ [extracellular] + 3alpha,7alpha-dihydroxy-5beta-cholestanate [extracellular]
   Genes: SLC10A1
   Evidence: PMID 19498215

1096. Transport of 3Alpha, 7Alpha, 12Alpha-Trihydroxy-5Beta-Cholestanoate, Sodium Symport
   3alpha,7alpha,12alpha-trihydroxy-5beta-cholestanate [cytosol] + Na+ [cytosol] ⇌ Na+ [extracellular] + 3alpha,7alpha,12alpha-trihydroxy-5beta-cholestanate [extracellular]
   Genes: SLC10A1
   Evidence: PMID 19498215

1097. Transport of 5Beta-Cholestane-3Alpha, 7Alpha, 26-Triol, Sodium Symport
   5beta-cholestane-3alpha,7alpha,26-triol [cytosol] + Na+ [cytosol] ⇌ Na+ [extracellular] + 5beta-cholestane-3alpha,7alpha,26-triol [extracellular]
   Genes: SLC10A1
   Evidence: PMID 19498215

1098. Transport of 7Alpha-Hydroxycholest-4-En-3-One, Sodium Symport
   7alpha-hydroxycholest-4-en-3-one [cytosol] + Na+ [cytosol] ⇌ Na+ [extracellular] + 7alpha-hydroxycholest-4-en-3-one [extracellular]
   Genes: SLC10A1
   Evidence: PMID 19498215

1099. Transport of Phenylpyruvate via Proton Symport
   H+ [extracellular] + phenylpyruvate [extracellular] ⇌ H+ [cytosol] + phenylpyruvate [cytosol]
   Genes: SLC16A7 or SLC16A3 or SLC16A1
   Evidence: PMID 4418160

1100. Transport of Phenylpyruvate via Proton Symport, Mitochondrial
   H+ [mitochondria] + phenylpyruvate [mitochondria] ⇌ H+ [cytosol] + phenylpyruvate [cytosol]
   Genes: MPC1 and MPC2
   Evidence: PMID 22883228, 25748677

1101. Transport 3-Methoxy-4-Hydroxymandelate, Extracellular
   vanillylmandelate [cytosol] → vanillylmandelate [extracellular]
   Evidence: PMID 15317907

1102. Transport of Glyoxylate, Extracellular
   glyoxalate [cytosol] → glyoxalate [extracellular]
   Evidence: PMID 17055076, 23966945

1103. Transport of 2-Hydroxy-3-Methyl-Valerate
   2-Hydroxy-3-Methyl-Valerate [cytosol] ⇌ 2-Hydroxy-3-Methyl-Valerate [extracellular]

1104. Transport of 2-Hydroxy-Isovalerate
   2-Hydroxy-Isovalerate [cytosol] ⇌ 2-Hydroxy-Isovalerate [extracellular]

1105. Transport of 3-Hydroxy-Isovalerate, Mitochondrial
   3-Hydroxyisovaleric Acid [mitochondria] → 3-Hydroxyisovaleric Acid [cytosol]
   Evidence: PMID 4684367, 7116632
   Note: ISBN:9783642157196;https://www.springer.com/gp/book/9789400957800

1106. Transport of 3-Hydroxy-Isovalerate, Extracellular
   3-Hydroxyisovaleric Acid [cytosol] → 3-Hydroxyisovaleric Acid [extracellular]
   Evidence: PMID 4684367, 7116632
   Note: ISBN:9783642157196;https://www.springer.com/gp/book/9789400957800

1107. Transport of 7-Hydroxy-Octanoate, Extracellular
   7-Hydroxy-Octanoate [cytosol] → 7-Hydroxy-Octanoate [extracellular]
   Evidence: PMID 8799296, 2094705

1108. Transport of 12-Hydroperoxyeicosa-5, 8, 10, 14-Tetraenoate, by Diffusion
   12(S)-HPETE [extracellular] → 12(S)-HPETE [cytosol]
   Evidence: PMID 17494091, 17164132, 8593700

1109. 3-Amino-Isobutyrate Transport, Sodium Symport
   L-3-amino-isobutanoate [extracellular] + 2 Na+ [extracellular] ⇌ L-3-amino-isobutanoate [cytosol] + 2 Na+ [cytosol]
   Evidence: PMID 21501141, 15058382, 18195088

1110. 3-Amino-Isobutyrate Transport, Proton Symport
   H+ [extracellular] + L-3-amino-isobutanoate [extracellular] ⇌ H+ [cytosol] + L-3-amino-isobutanoate [cytosol]
   Evidence: PMID 21501141, 15058382, 18195088

1111. Transport of 11, 12-EET, Diffusion
   11,12-EET [extracellular] → 11,12-EET [cytosol]
   Evidence: PMID 17494091, 17164132, 8593700

1112. Transport of 14, 15-EET, Diffusion
   14,15-EET [extracellular] → 14,15-EET [cytosol]
   Evidence: PMID 17494091, 17164132, 8593700

1113. Transport of 14, 15-DIHETE, Diffusion
   14,15-DiHETE [extracellular] → 14,15-DiHETE [cytosol]
   Evidence: PMID 17494091, 17164132, 8593700

1114. Transport of Sphingomyeline
   SM pool [cytosol] → SM pool [extracellular]

1115. Tryptaminium Transport, Cytosol
   H+ [cytosol] + tryptamine [cytosol] ⇌ H+ [extracellular] + tryptamine [extracellular]
   Genes: SLC29A4
   Evidence: PMID 16099839, 22396231

1116. Transport by Folr into Extracellular Space, EC 3.6.3.44
   5,10-methylene-THF [extracellular] → 5,10-methylene-THF [cytosol]
   Genes: FOLR1 or FOLR3 or FOLR2
   Evidence: PMID 21568705

1117. Transport by Ent1/Ent2 into Extracellular Space
   quinonoid dihydrobiopterin [extracellular] ⇌ quinonoid dihydrobiopterin [cytosol]
   Genes: SLC29A1 or SLC29A2
   Evidence: PMID 20956085

1118. Transport via Proton Antiport (Ammonium Transporter Rh Type C Or Type B) into Extracellular Space
   H+ [cytosol] + methylamine [extracellular] ⇌ H+ [extracellular] + methylamine [cytosol]
   Genes: RHBG or RHCG

1119. Tyraminium Transport, Cytosol, EC 3.6.3.44
   tyramine [cytosol] ⇌ tyramine [extracellular]
   Genes: SLC22A2 or SLC22A3 or SLC22A1
   Evidence: PMID 16722235

1120. Facilitated Diffusion Through Uniport Octs Transporters into Extracellular Space
   1,3-diaminopropane [cytosol] ⇌ 1,3-diaminopropane [extracellular]
   Genes: SLC22A2 or SLC22A3 or SLC22A1
   Evidence: PMID 23458604, 21128598

1121. 3, 4-Dihydroxymandelate Transport, Cytosol
   3,4-dihydroxymandelate [cytosol] ⇌ 3,4-dihydroxymandelate [extracellular]
   Genes: SLC22A8 or SLC22A6
   Evidence: PMID 14737013

1122. Transport of Isobutyrylglycine into Cytosol
   isobutyrylglycine [mitochondria] → isobutyrylglycine [cytosol]
   Evidence: PMID 20836999

1123. Transport of Isobutyrylglycine into Extracellular Space, EC 3.1.2.2
   isobutyrylglycine [cytosol] → isobutyrylglycine [extracellular]
   Evidence: PMID 20836999

1124. Transport of Succinic Semialdehyde, Extracellular Space
   ecgonine-methyl ester [cytosol] ⇌ ecgonine-methyl ester [extracellular]

1125. Transport of Squalene, Endoplasmatic Reticulum, within Chylomicron
   squalene [endoplasmic reticulum] → squalene [cytosol]
   Evidence: PMID 10998465

1126. Transport of Squalene, Extracellular Space, within Chylomicron
   squalene [cytosol] → squalene [extracellular]
   Evidence: PMID 10998465

1127. Transport of 5Alpha-Androstane-3, 17-Dione, Endoplasmatic Reticulum
   5alpha-androstane-3,17-dione [endoplasmic reticulum] + ATP [cytosol] + H2O [cytosol] → 5alpha-androstane-3,17-dione [cytosol] + ADP [cytosol] + H+ [cytosol] + Pi [cytosol]
   Evidence: PMID 15290871

1128. Transport of 25-Hydroxycholesterol, Endoplasmatic Reticulum, within Lipoproteins
   25-hydroxycholesterol [endoplasmic reticulum] → 25-hydroxycholesterol [cytosol]
   Evidence: PMID 10998465

1129. Transport of 25-Hydroxycholesterol, Extracellular Space, within Lipoproteins
   25-hydroxycholesterol [cytosol] → 25-hydroxycholesterol [extracellular]
   Evidence: PMID 10998465

1130. Transport of 9-Cis-Retinoate
   9-cis-retinoate [cytosol] ⇌ 9-cis-retinoate [extracellular]

1131. Peroxynitrite Diffusion, Cytosol
   peroxynitrite [cytosol] ⇌ peroxynitrite [extracellular]
   Evidence: PMID 19267456

1132. Transport of HomocysteineThiolactone
   homocysteine-thiolactone [cytosol] ⇌ homocysteine-thiolactone [extracellular]
   Evidence: PMID 22406444

1133. Assumed Passive Diffusion into Extracellular Space
   uroporphyrin I [cytosol] ⇌ uroporphyrin I [extracellular]

1134. Assumed Passive Diffusion into Extracellular Space
   porphobilinogen [cytosol] ⇌ porphobilinogen [extracellular]

1135. Assumed Passive Diffusion into Extracellular Space
   propane-1,2-diol [cytosol] ⇌ propane-1,2-diol [extracellular]

1136. Assumed Passive Diffusion into Extracellular Space
   S-adenosylmethioninamine [cytosol] ⇌ S-adenosylmethioninamine [extracellular]
   Evidence: PMID 12031851

1137. Assumed Passive Diffusion into Extracellular Space
   L-xylulose [cytosol] ⇌ L-xylulose [extracellular]

1138. Assumed Passive Diffusion into Extracellular Space
   D-xylulose [cytosol] ⇌ D-xylulose [extracellular]

1139. Assumed Passive Diffusion into Extracellular Space
   D-gluconic acid [cytosol] ⇌ D-gluconic acid [extracellular]

1140. Passive Diffusion into Extracellular Space
   hexadecenoylcarnitine(9) [cytosol] ⇌ hexadecenoylcarnitine(9) [extracellular]
   Evidence: PMID 26037250

1141. Assumed Passive Diffusion into Extracellular Space
   imidazole-4-acetate [extracellular] ⇌ imidazole-4-acetate [cytosol]

1142. Passive Diffusion into Extracellular Space
   sphinganine [extracellular] ⇌ sphinganine [cytosol]
   Evidence: PMID 16009329, 25133174

1143. Assumed Passive Diffusion into Extracellular Space
   selenomethionine [extracellular] ⇌ selenomethionine [cytosol]

1144. Transport to Extracellular Space
   fructose-1,6-bisphosphate [cytosol] ⇌ fructose-1,6-bisphosphate [extracellular]

1145. Transport of Cocaine
   cocaine [extracellular] ⇌ cocaine [cytosol]

1146. Transport of Apo C1, Extracellular
   apoC1 [cytosol] ⇌ apoC1 [extracellular]

1147. Transport of 5-S-Glutathionyl-L-Dopa, EC 3.6.3.44
   5-S-glutathionyl-L-dopa [cytosol] + ATP [cytosol] + H2O [cytosol] → ADP [cytosol] + H+ [cytosol] + Pi [cytosol] + 5-S-glutathionyl-L-dopa [extracellular]
   Genes: RALBP1 or ABCC1
   Evidence: PMID 9164836

1148. Transport of 5-S-Cysteinyldopa
   5-S-cysteinyldopa [cytosol] ⇌ 5-S-cysteinyldopa [extracellular]

1149. Transport of 5-S-Glutathionyl-Dopamine, EC 3.6.3.44
   5-S-glutathionyl-dopamine [cytosol] + ATP [cytosol] + H2O [cytosol] → ADP [cytosol] + H+ [cytosol] + Pi [cytosol] + 5-S-glutathionyl-dopamine [extracellular]
   Genes: RALBP1 or ABCC1

1150. Transport of 6, 7-Dihydroxy-1, 2, 3, 4-Tetrahydroisoquinoline
   6,7-dihydroxy-1,2,3,4-tetrahydroisoquinoline [cytosol] ⇌ 6,7-dihydroxy-1,2,3,4-tetrahydroisoquinoline [extracellular]
   Evidence: PMID 8420138

1151. Ganglioside Gd3 Endocytosis
   GD3 [extracellular] → GD3 [lysosome]

1152. Transport of Gd3, Lysosomal
   GD3 [lysosome] → GD3 [cytosol]

1153. Ganglioside Gm1 Endocytosis
   Ganglioside Gm1 [extracellular] → Ganglioside Gm1 [lysosome]

1154. Ganglioside Gm2 Endocytosis
   GM2 [extracellular] → GM2 [lysosome]

1155. Nitrite Dioxide Transport, Assumed Diffusion
   H+ [extracellular] + nitrite [extracellular] ⇌ H+ [cytosol] + nitrite [cytosol]

1156. Omega Hydroxy Testosterone Transport
   19-hydroxytestosterone [cytosol] ⇌ 19-hydroxytestosterone [endoplasmic reticulum]

1157. UDPgalactose Transport, Endoplasmatic Reticulum
   UDP-galactose [cytosol] → UDP-galactose [endoplasmic reticulum]

1158. Fatty Acid Intracellular Transport, Mitochondrial
   (9Z,12Z,15Z,18Z)-tetracosatetraenoyl-CoA [cytosol] ⇌ (9Z,12Z,15Z,18Z)-tetracosatetraenoyl-CoA [mitochondria]

1159. Fatty Acid Intracellular Transport, Mitochondrial
   (6Z,9Z,12Z,15Z,18Z)-tetracosapentaenoyl-CoA [cytosol] ⇌ (6Z,9Z,12Z,15Z,18Z)-tetracosapentaenoyl-CoA [mitochondria]

1160. Fatty Acid Intracellular Transport, Mitochondrial
   (9Z,12Z,15Z,18Z,21Z)-tetracosapentaenoyl-CoA [cytosol] ⇌ (9Z,12Z,15Z,18Z,21Z)-tetracosapentaenoyl-CoA [mitochondria]

1161. Transport of 3, 4-Dihydroxyphenylethanol via Passive Diffusion
   3,4-Dihydroxyphenylethanol [extracellular] ⇌ 3,4-Dihydroxyphenylethanol [cytosol]

1162. fatty acid-VLDL pool transport(Cytosol to Extracellular)
   fatty acid-VLDL pool [cytosol] → fatty acid-VLDL pool [extracellular]

1163. protein transport (Cytosol to Endoplasmic reticulum)
   [protein] [cytosol] ⇌ [protein] [endoplasmic reticulum]

1164. MAR20163
   dUTP [cytosol] + UTP [mitochondria] ⇌ dUTP [mitochondria] + UTP [cytosol]
   Genes: SLC25A33
   Evidence: PMID 25320081

1165. MAR04947
   UTP [cytosol] ⇌ UTP [extracellular]
   Evidence: PMID 179827, 9305892

1166. MAR01852
   glycocholate [cytosol] + lepidimoide [cytosol] ⇌ glycocholate [extracellular] + lepidimoide [extracellular]
   Genes: SLC10A1
   Evidence: PMID 15975683

1167. Bile Acid Intracellular Transport, EC 2.4.1.88
   glycocholate [extracellular] ⇌ glycocholate [cytosol]

1168. MAR01859
   glycochenodeoxycholate [cytosol] + lepidimoide [cytosol] ⇌ glycochenodeoxycholate [extracellular] + lepidimoide [extracellular]

1169. Bile Acid Intracellular Transport, EC 1.14.19.1
   glycochenodeoxycholate [extracellular] ⇌ glycochenodeoxycholate [cytosol]

1170. MAR00191
   tridecylic acid [extracellular] → tridecylic acid [cytosol]
   Genes: SLC27A6 or FABP3 or SLC27A1 or CD36 or SLC27A3 or FABP2 or FABP1 or FABP7 or FABP5 or SLC27A4 or FABP6 or FABP4 or FABP12 or FABP9

1171. MAR00208
   physeteric acid [extracellular] → physeteric acid [cytosol]
   Genes: SLC27A6 or FABP3 or SLC27A1 or CD36 or SLC27A3 or FABP2 or FABP1 or FABP7 or FABP5 or SLC27A4 or FABP6 or FABP4 or FABP12 or FABP9

1172. MAR00212
   pentadecylic acid [extracellular] → pentadecylic acid [cytosol]
   Genes: SLC27A6 or FABP3 or SLC27A1 or CD36 or SLC27A3 or FABP2 or FABP1 or FABP7 or FABP5 or SLC27A4 or FABP6 or FABP4 or FABP12 or FABP9

1173. MAR00216
   palmitate [extracellular] → palmitate [cytosol]
   Genes: SLC27A6 or FABP3 or SLC27A1 or CD36 or SLC27A3 or FABP2 or FABP1 or FABP7 or FABP5 or SLC27A4 or FABP6 or FABP4 or FABP12 or FABP9
   Evidence: PMID 12883891, 12856180, 11023036, 1554704, 18021224, 4553030, 793184, 8725559, 8781017, 12739169

1174. MAR00248
   stearate [extracellular] → stearate [cytosol]
   Genes: SLC27A6 or FABP3 or SLC27A1 or CD36 or SLC27A3 or FABP2 or FABP1 or FABP7 or FABP5 or SLC27A4 or FABP6 or FABP4 or FABP12 or FABP9
   Evidence: PMID 12883891, 12856180, 11023036, 1554704, 18021224, 4553030, 793184, 8725559, 8781017, 12739169

1175. MAR00326
   tricosanoic acid [extracellular] → tricosanoic acid [cytosol]
   Genes: SLC27A6 or FABP3 or SLC27A1 or CD36 or SLC27A3 or FABP2 or FABP1 or FABP7 or FABP5 or SLC27A4 or FABP6 or FABP4 or FABP12 or FABP9

1176. MAR00344
   ximenic acid [extracellular] → ximenic acid [cytosol]
   Genes: SLC27A6 or FABP3 or SLC27A1 or CD36 or SLC27A3 or FABP2 or FABP1 or FABP7 or FABP5 or SLC27A4 or FABP6 or FABP4 or FABP12 or FABP9

1177. MAR00352
   stearidonic acid [extracellular] → stearidonic acid [cytosol]
   Genes: SLC27A6 or FABP3 or SLC27A1 or CD36 or SLC27A3 or FABP2 or FABP1 or FABP7 or FABP5 or SLC27A4 or FABP6 or FABP4 or FABP12 or FABP9

1178. MAR00444
   glycerol [cytosol] ⇌ glycerol [extracellular]
   Genes: AQP7 or AQP3
   Evidence: PMID 9124577

1179. Water And Glycerol Transport by Aqp
   glycerol [extracellular] + H2O [extracellular] ⇌ glycerol [cytosol] + H2O [cytosol]
   Genes: AQP9 or AQP10 or AQP7 or AQP3

1180. MAR00446
   glycerol [cytosol] ⇌ glycerol [mitochondria]
   Evidence: PMID 9124577

1181. MAR04844, EC 2.3.1.85
   adenosine [cytosol] + inosine [extracellular] ⇌ adenosine [extracellular] + inosine [cytosol]
   Genes: FASN
   Evidence: PMID 1550832, 8438778

1182. MAR05032
   adenosine [cytosol] ⇌ adenosine [extracellular]
   Genes: SLC29A1 or SLC29A4 or SLC29A2
   Evidence: PMID 12838422, 12006583, 14747464, 16595656, 17187757, 17279066, 7479738

1183. Adenosine Transport Cnt3
   adenosine [extracellular] + H+ [extracellular] ⇌ adenosine [cytosol] + H+ [cytosol]
   Genes: SLC29A4 or SLC28A3

1184. MAR05031
   adenosine [cytosol] ⇌ adenosine [mitochondria]
   Genes: SLC29A1
   Evidence: PMID 12838422, 12006583, 14747464, 16595656, 17187757, 17279066, 7479738

1185. MAR07714
   adenosine [cytosol] ⇌ adenosine [lysosome]
   Genes: SLC29A3

1186. MAR05042
   inosine [cytosol] ⇌ inosine [extracellular]
   Genes: SLC29A1 or SLC29A2
   Evidence: PMID 12838422, 12006583, 14747464, 16595656, 17187757, 17279066, 7479738

1187. Inosine Transport in via Proton Symport, Reversible
   H+ [extracellular] + inosine [extracellular] ⇌ H+ [cytosol] + inosine [cytosol]
   Genes: SLC28A3

1188. MAR04875
   orotate [cytosol] ⇌ orotate [extracellular]
   Evidence: PMID 7419607

1189. Orotate Transporter
   H+ [extracellular] + orotate [extracellular] → H+ [cytosol] + orotate [cytosol]
   Evidence: PMID 21749716

1190. MAR05003
   cytidine [cytosol] ⇌ cytidine [extracellular]
   Genes: SLC29A1 or SLC29A2
   Evidence: PMID 12838422, 12006583, 14747464, 16595656, 17187757, 17279066, 7479738

1191. Cytidine Transport in via Proton Symport, Reversible
   cytidine [extracellular] + H+ [extracellular] ⇌ cytidine [cytosol] + H+ [cytosol]
   Genes: SLC28A3

1192. MAR07722
   cytidine [cytosol] ⇌ cytidine [lysosome]
   Genes: SLC29A3

1193. MAR05034
   thymidine [cytosol] ⇌ thymidine [extracellular]
   Genes: SLC29A1 or SLC29A2
   Evidence: PMID 12838422, 12006583, 14747464, 16595656, 17187757, 17279066, 7479738

1194. Thymidine Transport in via Proton Symport Reversible
   H+ [extracellular] + thymidine [extracellular] ⇌ H+ [cytosol] + thymidine [cytosol]
   Genes: SLC28A3

1195. MAR05033
   thymidine [cytosol] ⇌ thymidine [mitochondria]
   Genes: SLC29A1
   Evidence: PMID 12838422, 12006583, 14747464, 16595656, 17187757, 17279066, 7479738

1196. MAR07726
   thymidine [cytosol] ⇌ thymidine [lysosome]
   Genes: SLC29A3

1197. MAR05035
   uridine [cytosol] ⇌ uridine [extracellular]
   Genes: SLC29A1 or SLC29A2
   Evidence: PMID 12838422, 12006583, 14747464, 16595656, 17187757, 17279066, 7479738

1198. Uridine Transport in via Proton Symport Reversible
   H+ [extracellular] + uridine [extracellular] ⇌ H+ [cytosol] + uridine [cytosol]
   Genes: SLC28A3

1199. MAR07719
   uridine [cytosol] ⇌ uridine [mitochondria]
   Genes: SLC29A1

1200. MAR07718
   uridine [cytosol] ⇌ uridine [lysosome]
   Genes: SLC29A3

1201. MAR05037
   guanosine [cytosol] ⇌ guanosine [extracellular]
   Genes: SLC29A1 or SLC29A2
   Evidence: PMID 12838422, 12006583, 14747464, 16595656, 17187757, 17279066, 7479738

1202. Guanosine Transport in via Proton Symport Reversible
   guanosine [extracellular] + H+ [extracellular] ⇌ guanosine [cytosol] + H+ [cytosol]
   Genes: SLC28A3

1203. MAR07729
   guanosine [cytosol] ⇌ guanosine [lysosome]
   Genes: SLC29A3

1204. MAR05989
   H+ [extracellular] + zinc [extracellular] → H+ [cytosol] + zinc [cytosol]
   Genes: SLC7A6 or SLC39A14 or SLC11A2 or SLC39A8 or SLC39A5 or SLC39A6 or SLC39A3 or SLC39A1 or SLC39A4 or SLC39A2 or SLC39A10
   Evidence: PMID 14530970

1205. MAR06370
   zinc [cytosol] → zinc [extracellular]
   Genes: SLC30A1
   Evidence: PMID 12748859

1206. MAR06365
   deoxyinosine [extracellular] + 2 Na+ [extracellular] → deoxyinosine [cytosol] + 2 Na+ [cytosol]
   Genes: SLC28A3
   Evidence: PMID 12856181

1207. MAR06369
   deoxyinosine [cytosol] → deoxyinosine [extracellular]
   Genes: SLC29A1 or SLC29A2
   Evidence: PMID 12838422, 12006583, 14747464, 16595656, 17187757, 17279066, 7479738

1208. MAR07632
   Ca2+ [cytosol] + 4 Na+ [extracellular] + NH3 [cytosol] → Ca2+ [extracellular] + 4 Na+ [cytosol] + NH3 [extracellular]
   Genes: SLC24A1 or SLC24A2

1209. Calcium (Ca+2) Transport via Diffusion (Extracellular to Cytosol)
   Ca2+ [extracellular] ⇌ Ca2+ [cytosol]
   Evidence: PMID 21749716

1210. MAR07639
   D-aspartate [extracellular] + H+ [extracellular] + K+ [cytosol] + 3 Na+ [extracellular] → D-aspartate [cytosol] + H+ [cytosol] + K+ [extracellular] + 3 Na+ [cytosol]
   Genes: SLC1A3 or SLC1A6 or SLC1A1 or SLC1A2 or SLC1A7

1211. D-Aspartate Transport, Extracellular
   D-aspartate [cytosol] ⇌ D-aspartate [extracellular]
   Note: D-aspartate may exit by diffusion or require specific transporters.

1212. MAR09180
   D-ornithine [cytosol] ⇌ D-ornithine [extracellular]

1213. Transport of Ornithine, Extracellular Space
   D-ornithine [cytosol] + H+ [extracellular] ⇌ D-ornithine [extracellular] + H+ [cytosol]
   Evidence: PMID 12807890

1214. MAR09179
   D-ornithine [cytosol] ⇌ D-ornithine [peroxisome]

1215. Transport of Ornithine, Peroxisomal
   D-ornithine [peroxisome] + H+ [cytosol] ⇌ D-ornithine [cytosol] + H+ [peroxisome]
   Evidence: PMID 12807890

1216. MAR07727
   GMP [cytosol] ⇌ GMP [lysosome]

1217. MAR07331
   GMP [cytosol] ⇌ GMP [Golgi apparatus]

1218. MAR07733
   GDP-L-fucose [cytosol] + GMP [Golgi apparatus] ⇌ GDP-L-fucose [Golgi apparatus] + GMP [cytosol]
   Genes: SLC35C1

1219. Transport of Tetradecanoyl Carnitine, Sodium Symport, EC 3.1.1.4
   Na+ [cytosol] + tetradecenoylcarnitine(5) [cytosol] ⇌ Na+ [extracellular] + tetradecenoylcarnitine(5) [extracellular]

1220. Transport of Tetradecanoyl Carnitine
   tetradecenoylcarnitine(5) [extracellular] ⇌ tetradecenoylcarnitine(5) [cytosol]
   Evidence: PMID 19720082

Subsystem: Transport reactions